Glycolysis/gluconeogenesis in Salmonella enterica subsp enterica serovar Agona str 17 H 06
Subsystem of AGORA2 Salmonella enterica subsp enterica serovar Agona str 17 H 06, a genome-scale metabolic model of Salmonella enterica subsp enterica serovar Agona str 17 H 06, version 2.01. It holds 37 reactions and 63 genes.

- H2O + Salicin 6-phosphate => 2-(Hydroxymethyl)phenol + D-Glucose 6-phosphate in the cytosol. 6-phospho-beta-glucosidase (EC 3.2.1.86), encoded by WP_001230139.1 or SA17_RS08185 or WP_001270478.1 or WP_000078778.1.
- D-Glucose 6-phosphate <=> beta-D-glucose 6-phosphate in the cytosol. alpha-D-Glucose 6-phosphate ketol-isomerase (EC 5.3.1.9), encoded by SA17_RS15755 or WP_000790027.1.
- beta-D-glucose 6-phosphate <=> D-Fructose 6-phosphate in the cytosol. beta-D-Glucose 6-phosphate ketol-isomerase (EC 5.3.1.9), encoded by WP_000790027.1 or SA17_RS15755.
- ATP + D-Fructose 6-phosphate => ADP + D-Fructose 1,6-bisphosphate + H+ in the cytosol. Phosphofructokinase (EC 2.7.1.11), encoded by 1265613.3.2907_23.peg or 1265613.3.3591_22.peg.
- D-Fructose 1,6-bisphosphate <=> Dihydroxyacetone phosphate + Glyceraldehyde 3-phosphate in the cytosol. Fructose-Bisphosphate Aldolase (EC 4.1.2.13), encoded by 1265613.3.2221_5.peg or 1265613.3.276_5.peg or 1265613.3.3330_4.peg.
- Dihydroxyacetone phosphate <=> Glyceraldehyde 3-phosphate in the cytosol. Triose-Phosphate Isomerase (EC 5.3.1.1), encoded by 1265613.3.3611_45.peg.
- Glyceraldehyde 3-phosphate + NAD+ + phosphate <=> 3-Phospho-D-glyceroyl phosphate + H+ + NADH in the cytosol. Glyceraldehyde-3-Phosphate Dehydrogenase (EC 1.2.1.12, 1.2.1.59), no gene assigned.
- 3-Phospho-D-glyceroyl phosphate + H2O => 3-Phospho-D-glycerate + H+ + phosphate in the cytosol. Acylphosphatase (EC 3.6.1.7), encoded by SA17_RS21345.
- 3-Phospho-D-glycerate + ATP <=> 3-Phospho-D-glyceroyl phosphate + ADP in the cytosol. Phosphoglycerate Kinase (EC 2.7.2.3), encoded by 1265613.3.277_30.peg.
- 3-Phospho-D-glyceroyl phosphate <=> 2,3-bisphosphonato-D-glycerate(5-) + H+ in the cytosol. Diphosphoglyceromutase (EC 5.4.2.4), encoded by WP_001103634.1 or SA17_RS22185 or SA17_RS22290.
- D-Glycerate 2-phosphate <=> 3-Phospho-D-glycerate in the cytosol. Phosphoglycerate Mutase (EC 5.4.2.1, 5.4.2.11, 5.4.2.12), encoded by 1265613.3.1477_33.peg or 1265613.3.2306_34.peg or 1265613.3.3874_33.peg.
- D-Fructose 1,6-bisphosphate + H2O => D-Fructose 6-phosphate + phosphate in the cytosol. Fructose-Bisphosphatase (EC 3.1.3.11), encoded by 1265613.3.3615_10.peg or 1265613.3.4547_8.peg.
- D-Glucose 6-phosphate <=> D-Fructose 6-phosphate in the cytosol. Glucose-6-Phosphate Isomerase (EC 5.3.1.9), encoded by 1265613.3.1955_27.peg.
- D-Glucose 1-phosphate <=> D-Glucose 6-phosphate in the cytosol. Phosphoglucomutase (EC 5.4.2.2, 5.4.2.5, 5.4.2.8), no gene assigned.
- H2O + Salicin 6-phosphate => 2-(Hydroxymethyl)phenol + beta-D-glucose 6-phosphate in the cytosol. Salicin 6 phosphate glucohydrolase (EC 3.2.1.86), encoded by (WP_000078778.1 or SA17_RS08185 or WP_001270478.1 or WP_001230139.1) or (WP_001230139.1 or SA17_RS08185 or WP_001270478.1 or WP_000078778.1).
- Arbutin 6-phosphate + H2O => D-Glucose 6-phosphate + Hydroquinone in the cytosol. Arbutin 6-phosphate glucohydrolase (EC 3.2.1.86), encoded by WP_000078778.1 or WP_001270478.1 or SA17_RS08185 or WP_001230139.1.
- Arbutin 6-phosphate + H2O => beta-D-glucose 6-phosphate + Hydroquinone in the cytosol. Arbutin 6-phosphate glucohydrolase (EC 3.2.1.86), encoded by (WP_001270478.1 or SA17_RS08185 or WP_000078778.1 or WP_001230139.1) or (WP_001230139.1 or WP_000078778.1 or WP_001270478.1 or SA17_RS08185).
- Ethanol + NAD+ <=> Acetaldehyde + H+ + NADH in the cytosol. alcohol dehydrogenase (ethanol) (EC 1.1.1.1, 1.1.1.71), encoded by (SA17_RS19720 or SA17_RS27690 or SA17_RS18810 or WP_000152567.1 or WP_000864936.1) or (SA17_RS19720 or WP_000864936.1 or WP_000152567.1 or SA17_RS18810 or SA17_RS27690).
- Acetaldehyde + H2O + NAD+ => Acetate + 2 H+ + NADH in the cytosol. Aldehyde Dehydrogenase (Acetaldehyde, NAD) (EC 1.2.1.3, 1.2.1.5), encoded by WP_000183988.1 or SA17_RS08555 or WP_000153505.1 or WP_000985847.1 or WP_001075642.1 or WP_001097674.1.
- Acetate + ATP + CoA => Acetyl-CoA + AMP + Diphosphate in the cytosol. Acetyl Coenzyme A Synthetase (EC 6.2.1.1), encoded by WP_000083877.1 or SA17_RS25295.
- S-Acetyldihydrolipoamide + CoA <=> Acetyl-CoA + dihydrolipoamide in the cytosol. pyruvate dehydrogenase (dihydrolipoamide) reversible (EC 2.3.1.12), encoded by SA17_RS09270.
- dihydrolipoamide + NAD+ => H+ + lipoamide + NADH in the cytosol. pyruvate dehydrogenase (dihydrolipoamide dehydrogenase) (EC 1.8.1.4), encoded by SA17_RS09900 or WP_000972961.1.
- Acetaldehyde + Thiamine diphosphate <=> Hydroxy ethyl Thiamin diphosphate in the cytosol. Thiamin diphosphate carboxylase, encoded by SA17_RS13930 or SA17_RS13930.
- D-Glyceraldehyde + H2O + NAD+ => D-glycerate + 2 H+ + NADH in the cytosol. aldehyde dehydrogenase D glyceraldehyde NAD, encoded by WP_000153505.1 or WP_000985847.1 or WP_001075642.1 or WP_001097674.1 or WP_000183988.1 or SA17_RS08555.
- 6-Phospho-beta-D-glucosyl-(1,4)-D-glucose + H2O => D-Glucose 6-phosphate + D-glucose in the cytosol. 6-phospho-beta-glucosidase (EC 3.2.1.86), encoded by (WP_001270478.1 or SA17_RS08185 or WP_000078778.1 or WP_001230139.1) or (WP_001270478.1 or SA17_RS08185 or WP_000078778.1 or WP_001230139.1).
- beta D-glucose <=> D-glucose in the cytosol. aldose 1-epimerase (glucose), reversible (EC 5.1.3.3), encoded by (WP_000555579.1 or SA17_RS13655) or SA17_RS13670.
- ATP + D-glucose => ADP + D-Glucose 6-phosphate + H+ in the cytosol. Hexokinase (D-Glucose:ATP) (EC 2.7.1.1, 2.7.1.2), encoded by SA17_RS13940 or WP_000170380.1.
- D-Glycerate 2-phosphate <=> H2O + Phosphoenolpyruvate in the cytosol. Enolase (EC 4.2.1.11), encoded by 1265613.3.141_3.peg.
- ADP + H+ + Phosphoenolpyruvate => ATP + Pyruvate in the cytosol. Pyruvate Kinase (EC 2.7.1.40), encoded by 1265613.3.1756_36.peg or 1265613.3.562_36.peg.
- L-lactate + NAD+ <=> H+ + NADH + Pyruvate in the cytosol. L-Lactate Dehydrogenase (EC 1.1.1.27), encoded by SA17_RS17400 or SA17_RS17400.
- ATP + H2O + Pyruvate => AMP + 2 H+ + Phosphoenolpyruvate + phosphate in the cytosol. phosphoenolpyruvate synthase (EC 2.7.9.2), encoded by WP_000069335.1 or SA17_RS09375.
- ATP + D-Fructose 1-phosphate => ADP + D-Fructose 1,6-bisphosphate + H+ in the cytosol. fructose-1-phosphate kinase (EC 2.7.1.56), encoded by ((WP_000091249.1 or SA17_RS21655) and unknown gene) or (SA17_RS13660 or WP_001049357.1).
- D-Glucose 1-phosphate + H2O => D-glucose + phosphate in the cytosol. Glucose-1-phosphatase, irreversible, encoded by SA17_RS21490 or WP_000965695.1.
- ATP + D-Glucose 1-phosphate + H+ => ADP alpha-D-glucoside(2-) + Diphosphate in the cytosol. glucose-1-phosphate adenylyltransferase (EC 2.7.7.27), encoded by unknown gene and (WP_000253994.1 or SA17_RS11745).
- ATP + beta D-glucose => ADP + beta-D-glucose 6-phosphate + H+ in the cytosol. ATPD-glucose 6-phosphotransferase (EC 2.7.1.1), encoded by SA17_RS13940 or WP_000170380.1.
- 3-Phospho-D-erythronate <=> H2O + Phosphoenol-4-deoxy-3-tetrulosonate in the cytosol. 3-Phospho-D-erythronate hydro-lyase, encoded by WP_001255553.1 or SA17_RS13410.
- ATP + D-Tagatose 6-phosphate => ADP + H+ + D-Tagatose 1,6-biphosphate in the cytosol. Phosphofructokinase (EC 2.7.1.11), encoded by ((SA17_RS21655 or WP_000091249.1) and unknown gene) or SA17_RS23090 or WP_000988257.1 or (SA17_RS13660 or WP_001049357.1).